One subsystem of AGORA2 Staphylococcus aureus subsp aureus NBRC 100910, a genome-scale metabolic model of Staphylococcus aureus subsp aureus NBRC 100910, version 2.01: 6 reactions and 4 genes.

- L-3-Cyanoalanine + L-glutamate + proton <-> gamma-Glutamyl-beta-cyanoalanine + Water in the cytosol. (5-Glutamyl)-peptide:amino-acid 5-glutamyltransferase (EC 2.3.2.2), encoded by SAUA01S_RS07295.
- L-3-Cyanoalanine + L-glutamate + 2 proton -> gamma-Glutamyl-3-aminopropiononitrile + Carbon dioxide + Water in the cytosol. (5-Glutamyl)-peptide:amino-acid 5-glutamyltransferase (EC 2.3.2.2), encoded by SAUA01S_RS07295.
- L-cysteinylglycine + Water -> L-cysteine + Glycine in the cytosol. Alanyl Aminopeptidase (Cys-Gly) (EC 3.4.11.1, 3.4.11.2, 3.4.11.23, 3.4.13.-, 3.4.13.18), encoded by SAUA01S_RS11785 or SAUA01S_RS04005 or SAUA01S_RS00840.
- ATP + L-cysteine + L-glutamate -> ADP + gamma-L-Glutamyl-L-cysteine + proton + hydrogenphosphate in the cytosol. Gamma-Glutamylcysteine Synthetase (EC 6.3.2.2), no gene assigned.
- ATP + gamma-L-Glutamyl-L-cysteine + Glycine -> ADP + Reduced glutathione + proton + hydrogenphosphate in the cytosol. Glutathione Synthetase (EC 6.3.2.3), no gene assigned.
- L-cysteinylglycine + L-glutamate -> Reduced glutathione + Water in the cytosol. Gamma-glutamyltransferase (EC 2.3.2.2), encoded by SAUA01S_RS07295.

Subsystem: Glutathione metabolism